Lactobacillus rhamnosus 51B (Tjmoutinho/Lactobacillus): D-Glutamine and D-glutamate metabolism
Organism: Lacticaseibacillus rhamnosus
3 reactions and 3 genes.
The model file names no subsystems; reactions are grouped by the subsystem or pathway that their identifiers have in BiGG, VMH, KEGG or MetaCyc, so a group may be only a fragment of its pathway.

reaction | equation | compartment | EC | gene rule | PMID
rxn00193_c: glutamate racemase | L-Glutamate <-> D-Glutamate | cytosol | 5.1.1.3 | 1408180_._3_._peg_._1155 or 1408180_._3_._peg_._1788 | -
rxn02008_c: UDP-N-acetylmuramoyl-L-alanine:D-glutamate ligase(ADP-forming) | ATP + D-Glutamate + UDP-N-acetylmuramoyl-L-alanine -> ADP + Phosphate + H+ + UDP-N-acetylmuramoyl-L-alanyl-D-glutamate | cytosol | 6.3.2.9 | 1408180_._3_._peg_._409 | -
rxn02286_c: UDP-N-acetylmuramate:L-alanine ligase (ADP-forming) | ATP + L-Alanine + UDP-MurNAc -> ADP + Phosphate + H+ + UDP-N-acetylmuramoyl-L-alanine | cytosol | 6.3.2.8 | - | -